ecoli_k12_genome (kshitijtandon/fisabio-gapseq-workshop): NAD de novo biosynthesis IV (anaerobic)
Organism: an organism or community that the file does not name
5 reactions and 5 genes.

1. ATP:nicotinamide-nucleotide adenylyltransferase (rxn00105_c0), EC 2.7.7.1
   ATP + Nicotinamide ribonucleotide <-> PPi + NAD  (cytosol)
   Genes: NP_415172.1 or NP_418807.4
   KEGG R00137; MetaNetX MNXR95841

2. glycerone phosphate:iminosuccinate alkyltransferase (cyclizing) (rxn02988_c0), EC 2.5.1.72
   Iminoaspartate + Glycerone-phosphate -> 2 H2O + Phosphate + Quinolinate  (cytosol)
   Genes: NP_415271.1
   KEGG R04292; MetaNetX MNXR103400

3. Nicotinate-nucleotide:pyrophosphate phosphoribosyltransferase (carboxylating) (rxn02402_c0), EC 2.4.2.19
   H+ + PRPP + Quinolinate -> PPi + CO2 + Nicotinate ribonucleotide  (cytosol)
   Genes: NP_414651.1
   KEGG R03348; MetaNetX MNXR101980

4. ATP:nicotinamide-nucleotide adenylyltransferase (rxn02155_c0), EC 2.7.7.1
   ATP + Nicotinate ribonucleotide <-> PPi + Deamido-NAD  (cytosol)
   Genes: NP_415172.1 or NP_418807.4
   KEGG R03005; MetaNetX MNXR101978

5. deamido-NAD+:ammonia ligase (AMP-forming) (rxn00138_c0), EC 6.3.1.5
   NH3 + ATP + Deamido-NAD -> PPi + 2 H+ + NAD + AMP  (cytosol)
   Genes: NP_416254.1
   KEGG R00189; MetaNetX MNXR101897